Cardiolipin Biosynthesis CL(10:0/21:0/21:0/22:0) (SMP0179048)

Organism: Homo sapiens
Category: Metabolite Pathway / Metabolic

Description:
Cardiolipin (CL) is an important component of the inner mitochondrial membrane where it constitutes about 20% of the total lipid composition. It is essential for the optimal function of numerous enzymes that are involved in mitochondrial energy metabolism (Wikipedia). Cardiolipin biosynthesis occurs mainly in the mitochondria, but there also exists an alternative synthesis route for CDP-diacylglycerol that takes place in the endoplasmic reticulum. This second route may supplement this pathway. All membrane-localized enzymes are coloured dark green in the image. First, dihydroxyacetone phosphate (or glycerone phosphate) from glycolysis is used by the cytosolic enzyme glycerol-3-phosphate dehydrogenase [NAD(+)] to synthesize sn-glycerol 3-phosphate. Second, the mitochondrial outer membrane enzyme glycerol-3-phosphate acyltransferase esterifies an acyl-group to the sn-1 position of sn-glycerol 3-phosphate to form 1-acyl-sn-glycerol 3-phosphate (lysophosphatidic acid or LPA). Third, the enzyme 1-acyl-sn-glycerol-3-phosphate acyltransferase converts LPA into phosphatidic acid (PA or 1,2-diacyl-sn-glycerol 3-phosphate) by esterifying an acyl-group to the sn-2 position of the glycerol backbone. PA is then transferred to the inner mitochondrial membrane to continue cardiolipin synthesis. Fourth, magnesium-dependent phosphatidate cytidylyltransferase catalyzes the conversion of PA into CDP-diacylglycerol. Fifth, CDP-diacylglycerol--glycerol-3-phosphate 3-phosphatidyltransferase synthesizes phosphatidylglycerophosphate (PGP). Sixth, phosphatidylglycerophosphatase and protein-tyrosine phosphatase dephosphorylates PGP to form phosphatidylglycerol (PG). Last, cardiolipin synthase catalyzes the synthesis of cardiolipin by transferring a phosphatidyl group from a second CDP-diacylglycerol to PG. It requires a divalent metal cation cofactor.

References:
PMID 16678169, PMID 21173190, PMID 22409430, PMID 18238778, PMID 16460752, PMID 24549054, PMID 7772607, PMID 14702039, PMID 17974005